Purine catabolism in Leptotrichia goodfellowii DSM 19756
Subsystem of AGORA2 Leptotrichia goodfellowii DSM 19756, a genome-scale metabolic model of Leptotrichia goodfellowii DSM 19756, version 2.01. It holds 11 reactions and 8 genes.
Reactions are grouped by the subsystem they have in other AGORA2 strains.

reaction | equation | compartment | EC | gene rule | PMID
5aizc decarboxylase | 5-amino-1-(5-phospho-D-ribosyl)imidazole-4-carboxylate + H+ => 5-amino-1-(5-phospho-D-ribosyl)imidazole + CO2 | cytoplasm | 4.1.1.21 | (LEPGO_RS0106115 and unknown gene) or LEPGO_RS0106115 | -
adenosine hydrolase | Adenosine + H2O => Adenine + D-ribose | cytoplasm | 3.2.2.8 | LEPGO_RS0106200 | -
Purine-Nucleoside Phosphorylase (Deoxyadenosine) | 2-deoxyadenosine + phosphate <=> 2-Deoxy-D-ribose 1-phosphate + Adenine | cytoplasm | 2.4.2.1 | LEPGO_RS0106805 or LEPGO_RS0106795 | -
Purine-Nucleoside Phosphorylase (Deoxyguanosine) | Deoxyguanosine + phosphate <=> 2-Deoxy-D-ribose 1-phosphate + Guanine | cytoplasm | 2.4.2.1, 2.4.2.4 | LEPGO_RS0106795 or LEPGO_RS0106805 | -
Purine-Nucleoside Phosphorylase (Deoxyinosine) | Deoxyinosine + phosphate <=> 2-Deoxy-D-ribose 1-phosphate + Hypoxanthine | cytoplasm | 2.4.2.1, 2.4.2.4 | LEPGO_RS0106805 or LEPGO_RS0106795 | -
Purine-Nucleoside Phosphorylase (Inosine) | Inosine + phosphate <=> Hypoxanthine + alpha-D-Ribose 1-phosphate | cytoplasm | 2.4.2.1, 2.4.2.15 | LEPGO_RS0106795 or LEPGO_RS0106805 | -
Purine-Nucleoside Phosphorylase (Guanosine) | Guanosine + phosphate <=> Guanine + alpha-D-Ribose 1-phosphate | cytoplasm | 2.4.2.1, 2.4.2.15 | LEPGO_RS0106805 or LEPGO_RS0106795 | -
5-Nucleotidase (IMP) | H2O + IMP => Inosine + phosphate | cytoplasm | 3.1.3.5, 3.1.3.99 | LEPGO_RS0100470 | -
ureidoglycolate dehydrogenase | NAD+ + (-)-Ureidoglycolate => H+ + NADH + Oxalureate | cytoplasm | 1.1.1.154 | LEPGO_RS0104260 | -
(S)-urdglyc[c]:nad[c]P+ oxidoreductase | NADP+ + (-)-Ureidoglycolate <=> H+ + NADPH + Oxalureate | cytoplasm | 1.1.1.154 | LEPGO_RS0104260 | -
xanthine phosphoribosyltransferase | 5-Phospho-alpha-D-ribose 1-diphosphate + Xanthine => Diphosphate + Xanthosine 5-phosphate | cytoplasm | 2.4.2.22, 2.4.2.8 | LEPGO_RS0107300 or LEPGO_RS0105580 | -

Genes: LEPGO_RS0106115, LEPGO_RS0106200, LEPGO_RS0100470, LEPGO_RS0106805, LEPGO_RS0106795, LEPGO_RS0104260, LEPGO_RS0107300, LEPGO_RS0105580